L_lactis_3A (DriesClose/Validation-PaRMMoSaHN): iso-bile acids biosynthesis I
Organism: an organism or community that the file does not name
8 reactions and 2 genes.

1. 3alpha-Hydroxy-5beta-cholanate:NAD+ oxidoreductase, EC 1.1.1.52
   NAD + Lithocholate <-> H+ + NADH + 3-Oxo-5beta-cholanate  (cytosol)
   Genes: EABAIN_05235

2. 3beta-hydroxycholanate 3-dehydrogenase (NAD+) forming isoLCA, EC 1.1.1.357
   NAD + Isolithocholate <-> H+ + NADH + 3-Oxo-5beta-cholanate  (cytosol)
   Genes: EABAIN_04295

3. 3,7,12-trioxo-5beta-cholanate dehydrogenase, EC 1.1.1.52
   NAD + Cholate <-> H+ + NADH + (5beta,7alpha,12alpha)-7,12-dihydroxy-3-oxocholan-24-oate  (cytosol)
   Genes: EABAIN_05235

4. 3beta-hydroxysteroid dehydrogenase, EC 1.1.1.391
   H+ + NADH + (5beta,7alpha,12alpha)-7,12-dihydroxy-3-oxocholan-24-oate <-> NAD + (3beta,5beta,7alpha,12alpha)-3,7,12-trihydroxycholan-24-oate  (cytosol)
   Genes: EABAIN_04295

5. 3beta-hydroxycholanate 3-dehydrogenase (NAD+) forming isoDCA, EC 1.1.1.357
   NAD + 3beta,12alpha-dihydroxy-5beta-cholan-24-oate <-> H+ + NADH + (5beta,12alpha)-12-hydroxy-3-oxocholan-24-oate  (cytosol)
   Genes: EABAIN_04295

6. 3alpha-hydroxycholanate dehydrogenase (NAD+) utilizing DCA
   NAD + Deoxycholate <-> H+ + NADH + (5beta,12alpha)-12-hydroxy-3-oxocholan-24-oate  (cytosol)
   Genes: EABAIN_05235

7. 3-alpha hydroxysteroid dehydrogenase, NAD+ dependent, EC 1.1.1.52
   NAD [cytosol] + Cholate [extracellular space] <-> H+ [cytosol] + NADH [cytosol] + (5beta,7alpha,12alpha)-7,12-dihydroxy-3-oxocholan-24-oate [extracellular space]
   Genes: EABAIN_05235

8. 3-beta hydroxysteroid dehydrogenase, NAD+ dependent, EC 1.1.1.391
   H+ [cytosol] + NADH [cytosol] + (5beta,7alpha,12alpha)-7,12-dihydroxy-3-oxocholan-24-oate [extracellular space] <-> NAD [cytosol] + (3beta,5beta,7alpha,12alpha)-3,7,12-trihydroxycholan-24-oate [extracellular space]
   Genes: EABAIN_04295